Reactions with no subsystem in an organism or community that the file does not name (part 3 of 115)
Subsystem of modelKMX_Insulin (edkerk/pcSecYeastSpecies), a genome-scale metabolic model of an organism or community that the file does not name. It holds 17127 reactions and 738 genes.

397. Aldehyde:NADP+ oxidoreductase (r_0804_4_rvs)
   2 H+ + NADPH + phenylacetic acid -> H2O + NADP(+) + phenylacetaldehyde  (mitochondrion)
   Genes: KLMA_10742

398. Aldehyde:NADP+ oxidoreductase (r_0804_5_fwd)
   H2O + NADP(+) + phenylacetaldehyde -> 2 H+ + NADPH + phenylacetic acid  (mitochondrion)
   Genes: KLMA_20672

399. Aldehyde:NADP+ oxidoreductase (r_0804_5_rvs)
   2 H+ + NADPH + phenylacetic acid -> H2O + NADP(+) + phenylacetaldehyde  (mitochondrion)
   Genes: KLMA_20672

400. glutathione:NADP+ oxidoreductase (r_0860_fwd)
   NADP(+) + 2 glutathione -> H+ + NADPH + glutathione disulfide  (mitochondrion)
   Genes: KLMA_10787

401. glutathione:NADP+ oxidoreductase (r_0860_rvs)
   H+ + NADPH + glutathione disulfide -> NADP(+) + 2 glutathione  (mitochondrion)
   Genes: KLMA_10787

402. (R)-S-Lactoylglutathione hydrolase (r_0130_rvs)
   H+ + (R)-lactate + glutathione -> H2O + (R)-S-lactoylglutathione  (mitochondrion)
   Genes: KLMA_30243

403. (R)-S-Lactoylglutathione methylglyoxal-lyase (isomerizing) (r_0132_fwd)
   (R)-S-lactoylglutathione -> glutathione + methylglyoxal  (mitochondrion)
   Genes: KLMA_60462

404. glutathione:NAD+ oxidoreductase (r_1179_fwd)
   NAD + 2 glutathione -> H+ + NADH + glutathione disulfide  (mitochondrion)
   Genes: KLMA_10787

405. glutathione:NAD+ oxidoreductase (r_1179_rvs)
   H+ + NADH + glutathione disulfide -> NAD + 2 glutathione  (mitochondrion)
   Genes: KLMA_10787

406. (S)-Lactaldehyde:NADP+ oxidoreductase (r_0133_2_rvs)
   H+ + NADPH + methylglyoxal -> NADP(+) + (S)-lactaldehyde  (mitochondrion)
   Genes: KLMA_60481

407. Isocitrate:NADP+ oxidoreductase (decarboxylating) (r_0862_1)
   NADP(+) + isocitrate -> CO2 + NADPH + 2-oxoglutarate  (mitochondrion)
   Genes: KLMA_40470

408. Isocitrate:NADP+ oxidoreductase (decarboxylating) (r_0862_2)
   NADP(+) + isocitrate -> CO2 + NADPH + 2-oxoglutarate  (mitochondrion)
   Genes: KLMA_30149

409. carboxyphosphamide:NADP+ oxidoreductase (r_1094_1_fwd)
   H2O + NADP(+) + aldophosphamide -> H+ + NADPH + carboxyphosphamide  (mitochondrion)
   Genes: KLMA_20673

410. carboxyphosphamide:NAD+ oxidoreductase (r_1092_1_rvs)
   H+ + NADH + carboxyphosphamide -> H2O + NAD + aldophosphamide  (mitochondrion)
   Genes: KLMA_20673

411. carboxyphosphamide:NAD+ oxidoreductase (r_1092_1_fwd)
   H2O + NAD + aldophosphamide -> H+ + NADH + carboxyphosphamide  (mitochondrion)
   Genes: KLMA_20673

412. carboxyphosphamide:NAD+ oxidoreductase (r_1092_2_rvs)
   H+ + NADH + carboxyphosphamide -> H2O + NAD + aldophosphamide  (mitochondrion)
   Genes: KLMA_50012

413. carboxyphosphamide:NAD+ oxidoreductase (r_1092_2_fwd)
   H2O + NAD + aldophosphamide -> H+ + NADH + carboxyphosphamide  (mitochondrion)
   Genes: KLMA_50012

414. carboxyphosphamide:NAD+ oxidoreductase (r_1092_3_rvs)
   H+ + NADH + carboxyphosphamide -> H2O + NAD + aldophosphamide  (mitochondrion)
   Genes: KLMA_40404

415. carboxyphosphamide:NAD+ oxidoreductase (r_1092_3_fwd)
   H2O + NAD + aldophosphamide -> H+ + NADH + carboxyphosphamide  (mitochondrion)
   Genes: KLMA_40404

416. carboxyphosphamide:NAD+ oxidoreductase (r_1092_4_rvs)
   H+ + NADH + carboxyphosphamide -> H2O + NAD + aldophosphamide  (mitochondrion)
   Genes: KLMA_10742

417. carboxyphosphamide:NAD+ oxidoreductase (r_1092_4_fwd)
   H2O + NAD + aldophosphamide -> H+ + NADH + carboxyphosphamide  (mitochondrion)
   Genes: KLMA_10742

418. carboxyphosphamide:NAD+ oxidoreductase (r_1092_5_rvs)
   H+ + NADH + carboxyphosphamide -> H2O + NAD + aldophosphamide  (mitochondrion)
   Genes: KLMA_20672

419. carboxyphosphamide:NAD+ oxidoreductase (r_1092_5_fwd)
   H2O + NAD + aldophosphamide -> H+ + NADH + carboxyphosphamide  (mitochondrion)
   Genes: KLMA_20672

420. carboxyphosphamide:NADP+ oxidoreductase (r_1094_1_rvs)
   H+ + NADPH + carboxyphosphamide -> H2O + NADP(+) + aldophosphamide  (mitochondrion)
   Genes: KLMA_20673

421. carboxyphosphamide:NADP+ oxidoreductase (r_1094_2_fwd)
   H2O + NADP(+) + aldophosphamide -> H+ + NADPH + carboxyphosphamide  (mitochondrion)
   Genes: KLMA_50012

422. carboxyphosphamide:NADP+ oxidoreductase (r_1094_2_rvs)
   H+ + NADPH + carboxyphosphamide -> H2O + NADP(+) + aldophosphamide  (mitochondrion)
   Genes: KLMA_50012

423. carboxyphosphamide:NADP+ oxidoreductase (r_1094_3_fwd)
   H2O + NADP(+) + aldophosphamide -> H+ + NADPH + carboxyphosphamide  (mitochondrion)
   Genes: KLMA_40404

424. carboxyphosphamide:NADP+ oxidoreductase (r_1094_3_rvs)
   H+ + NADPH + carboxyphosphamide -> H2O + NADP(+) + aldophosphamide  (mitochondrion)
   Genes: KLMA_40404

425. carboxyphosphamide:NADP+ oxidoreductase (r_1094_4_fwd)
   H2O + NADP(+) + aldophosphamide -> H+ + NADPH + carboxyphosphamide  (mitochondrion)
   Genes: KLMA_10742

426. carboxyphosphamide:NADP+ oxidoreductase (r_1094_4_rvs)
   H+ + NADPH + carboxyphosphamide -> H2O + NADP(+) + aldophosphamide  (mitochondrion)
   Genes: KLMA_10742

427. carboxyphosphamide:NADP+ oxidoreductase (r_1094_5_fwd)
   H2O + NADP(+) + aldophosphamide -> H+ + NADPH + carboxyphosphamide  (mitochondrion)
   Genes: KLMA_20672

428. carboxyphosphamide:NADP+ oxidoreductase (r_1094_5_rvs)
   H+ + NADPH + carboxyphosphamide -> H2O + NADP(+) + aldophosphamide  (mitochondrion)
   Genes: KLMA_20672

429. S-(hydroxymethyl)glutathione:NADP+ oxidoreductase (r_1206_1)
   NADP(+) + S-(hydroxymethyl)glutathione -> NADPH + S-formylglutathione  (mitochondrion)
   Genes: KLMA_50315

430. S-(hydroxymethyl)glutathione dehydrogenase (r_0168_1_rvs)
   NADH + S-formylglutathione -> NAD + S-(hydroxymethyl)glutathione  (mitochondrion)
   Genes: KLMA_50315

431. S-(hydroxymethyl)glutathione dehydrogenase (r_0168_1_fwd)
   NAD + S-(hydroxymethyl)glutathione -> NADH + S-formylglutathione  (mitochondrion)
   Genes: KLMA_50315

432. S-(hydroxymethyl)glutathione dehydrogenase (r_0168_2_rvs)
   NADH + S-formylglutathione -> NAD + S-(hydroxymethyl)glutathione  (mitochondrion)
   Genes: KLMA_40624

433. S-(hydroxymethyl)glutathione dehydrogenase (r_0168_2_fwd)
   NAD + S-(hydroxymethyl)glutathione -> NADH + S-formylglutathione  (mitochondrion)
   Genes: KLMA_40624

434. S-(hydroxymethyl)glutathione:NADP+ oxidoreductase (r_1206_2)
   NADP(+) + S-(hydroxymethyl)glutathione -> NADPH + S-formylglutathione  (mitochondrion)
   Genes: KLMA_40624

435. aldehyde dehydrogenase (2-phenylethanol, NAD) (r_0835_1)
   H+ + NADH + phenylacetaldehyde -> NAD + 2-phenylethanol  (mitochondrion)
   Genes: KLMA_40102

436. aldehyde dehydrogenase (2-phenylethanol, NAD) (r_0835_2)
   H+ + NADH + phenylacetaldehyde -> NAD + 2-phenylethanol  (mitochondrion)
   Genes: KLMA_40220

437. aldehyde dehydrogenase (2-phenylethanol, NAD) (r_0835_3)
   H+ + NADH + phenylacetaldehyde -> NAD + 2-phenylethanol  (mitochondrion)
   Genes: KLMA_80306

438. aldehyde dehydrogenase (2-phenylethanol, NAD) (r_0835_4)
   H+ + NADH + phenylacetaldehyde -> NAD + 2-phenylethanol  (mitochondrion)
   Genes: KLMA_20158

439. 4-Hydroxyphenylethanol:NAD+ oxidoreductase (r_0784_rvs)
   H+ + NADH + 4-hydroxyphenylacetaldehyde -> NAD + 4-hydroxyphenylethanol  (mitochondrion)
   Genes: KLMA_40148

440. 4-Hydroxyphenylethanol:NAD+ oxidoreductase (r_0784_fwd)
   NAD + 4-hydroxyphenylethanol -> H+ + NADH + 4-hydroxyphenylacetaldehyde  (mitochondrion)
   Genes: KLMA_40148

441. 3-hydroxyoctadecanoyl-CoA[m]=>H2O[m]+trans-octadec-2-enoyl-CoA[m] (r_0426)
   3-hydroxyoctadecanoyl-CoA -> H2O + trans-octadec-2-enoyl-CoA  (mitochondrion)
   Genes: KLMA_30158

442. malonyl-CoA[m]+palmitoyl-CoA[m]=>3-oxooctadecanoyl-CoA[m]+carbon dioxide[m]+coenzyme A[m] (r_0424_2)
   H+ + malonyl-CoA + palmitoyl-CoA -> CO2 + CoA + 3-oxooctadecanoyl-CoA  (mitochondrion)
   Genes: KLMA_30357

443. malonyl-CoA[m]+palmitoyl-CoA[m]=>3-oxooctadecanoyl-CoA[m]+carbon dioxide[m]+coenzyme A[m] (r_0424_3)
   H+ + malonyl-CoA + palmitoyl-CoA -> CO2 + CoA + 3-oxooctadecanoyl-CoA  (mitochondrion)
   Genes: KLMA_50271

444. octanoyl-[acp]:protein N6-octanoyltransferase (r_0986_rvs)
   ACP1 + protein N6-(octanoyl)lysine -> octanoyl-ACP + apoprotein  (mitochondrion)
   Genes: KLMA_50581

445. octanoyl-[acp]:protein N6-octanoyltransferase (r_0986_fwd)
   octanoyl-ACP + apoprotein -> ACP1 + protein N6-(octanoyl)lysine  (mitochondrion)
   Genes: KLMA_50581

446. lipoyl-[acp]:protein N6-lipoyltransferase (r_0987_rvs)
   ACP1 + protein N6-(lipoyl)lysine -> apoprotein + lipoyl-[acp]  (mitochondrion)
   Genes: KLMA_50581

447. lipoyl-[acp]:protein N6-lipoyltransferase (r_0987_fwd)
   apoprotein + lipoyl-[acp] -> ACP1 + protein N6-(lipoyl)lysine  (mitochondrion)
   Genes: KLMA_50581

448. acetyl-CoA[m]+acyl-CoA[m]<=>3-oxoacyl-CoA[m]+coenzyme A[m] (r_0272_fwd)
   acetyl-CoA + acyl-CoA -> CoA + 3-oxoacyl-CoA  (mitochondrion)
   Genes: KLMA_20220

449. acetyl-CoA[m]+acyl-CoA[m]<=>3-oxoacyl-CoA[m]+coenzyme A[m] (r_0272_rvs)
   CoA + 3-oxoacyl-CoA -> acetyl-CoA + acyl-CoA  (mitochondrion)
   Genes: KLMA_20220

450. myristoyl-CoA:acetylCoA C-myristoyltransferase (r_0277_fwd)
   acetyl-CoA + myristoyl-CoA -> CoA + 3-oxopalmitoyl-CoA  (mitochondrion)
   Genes: KLMA_20220

451. myristoyl-CoA:acetylCoA C-myristoyltransferase (r_0277_rvs)
   CoA + 3-oxopalmitoyl-CoA -> acetyl-CoA + myristoyl-CoA  (mitochondrion)
   Genes: KLMA_20220

452. Acetyl-CoA:carnitine O-acetyltransferase (r_1139_1)
   acetyl-CoA + (R)-carnitine -> CoA + O-acetylcarnitine  (mitochondrion)
   Genes: KLMA_30654

453. Acetyl-CoA:carnitine O-acetyltransferase (r_1139_2)
   acetyl-CoA + (R)-carnitine -> CoA + O-acetylcarnitine  (mitochondrion)
   Genes: KLMA_10186

454. Acetyl-CoA:carnitine O-acetyltransferase (r_1139_3)
   acetyl-CoA + (R)-carnitine -> CoA + O-acetylcarnitine  (mitochondrion)
   Genes: KLMA_60439

455. (S)-3-Hydroxyhexadecanoyl-CoA:NAD+ oxidoreductase (r_0281_1_rvs)
   H+ + NADH + 3-oxopalmitoyl-CoA -> NAD + (S)-3-hydroxypalmitoyl-CoA  (mitochondrion)
   Genes: KLMA_70426

456. (S)-3-Hydroxyhexadecanoyl-CoA:NAD+ oxidoreductase (r_0281_1_fwd)
   NAD + (S)-3-hydroxypalmitoyl-CoA -> H+ + NADH + 3-oxopalmitoyl-CoA  (mitochondrion)
   Genes: KLMA_70426

457. (S)-3-Hydroxyhexadecanoyl-CoA:NAD+ oxidoreductase (r_0281_2_rvs)
   H+ + NADH + 3-oxopalmitoyl-CoA -> NAD + (S)-3-hydroxypalmitoyl-CoA  (mitochondrion)
   Genes: KLMA_30357

458. (S)-3-Hydroxyhexadecanoyl-CoA:NAD+ oxidoreductase (r_0281_2_fwd)
   NAD + (S)-3-hydroxypalmitoyl-CoA -> H+ + NADH + 3-oxopalmitoyl-CoA  (mitochondrion)
   Genes: KLMA_30357

459. (S)-3-Hydroxyhexadecanoyl-CoA hydro-lyase (r_0283_fwd)
   (S)-3-hydroxypalmitoyl-CoA -> H2O + hexadec-2-enoyl-CoA  (mitochondrion)
   Genes: KLMA_70426

460. (S)-3-Hydroxyhexadecanoyl-CoA hydro-lyase (r_0283_rvs)
   H2O + hexadec-2-enoyl-CoA -> (S)-3-hydroxypalmitoyl-CoA  (mitochondrion)
   Genes: KLMA_70426

461. (S)-malate:NAD+ oxidoreductase (decarboxylating) (r_0125)
   NAD + (S)-malate -> CO2 + pyruvate + NADH  (mitochondrion)
   Genes: KLMA_60335

462. oxaloacetate carboxy-lyase (pyruvate-forming) (r_0127)
   H+ + oxaloacetate -> CO2 + pyruvate  (mitochondrion)
   Genes: KLMA_60335

463. 2-polyprenyl-3-methyl-5-hydroxy-6-methoxy-1,4-benzoquinone[m]+S-adenosyl-L-methionine[m] => S-adenosyl-L-homocysteine[m]+ubiquinone-6[m] (r_1051)
   S-adenosyl-L-methionine + 2-polyprenyl-3-methyl-5-hydroxy-6-methoxy-1,4-benzoquinone -> ubiquinone-6 + S-adenosyl-L-homocysteine  (mitochondrion)
   Genes: KLMA_10163

464. 3-polyprenyl-4,5-dihydroxybenzoate[m]+S-adenosyl-L-methionine[m] => 3-polyprenyl-4-hydroxy-5-methoxybenzoate[m]+S-adenosyl-L-homocysteine[m] (r_1047)
   S-adenosyl-L-methionine + 3-polyprenyl-4,5-dihydroxybenzoate -> H+ + S-adenosyl-L-homocysteine + 3-polyprenyl-4-hydroxy-5-methoxybenzoate  (mitochondrion)
   Genes: KLMA_10163

465. S-Adenosyl-L-methionine:uroporphyrin-III C-methyltransferase (r_1036)
   NAD + precorrin-2 -> H+ + NADH + sirohydrochlorin  (mitochondrion)
   Genes: KLMA_10243

466. S-Adenosyl-L-methionine:uroporphyrin-III C-methyltransferase (r_1029_rvs)
   iron + sirohydrochlorin -> 2 H+ + siroheme  (mitochondrion)
   Genes: KLMA_10243

467. S-Adenosyl-L-methionine:uroporphyrin-III C-methyltransferase (r_1029_fwd)
   2 H+ + siroheme -> iron + sirohydrochlorin  (mitochondrion)
   Genes: KLMA_10243

468. protoheme ferro-lyase (protoporphyrin-forming) (r_1028)
   iron + protoporphyrin -> 2 H+ + ferroheme b  (mitochondrion)
   Genes: KLMA_40178

469. Cytochrome c apocytochrome-c-lyase (r_1023)
   apocytochrome c + ferroheme b -> cytochrome c  (mitochondrion)
   Genes: KLMA_80238

470. biomass pseudoreaction (r_1912)
   10 ATP [cytoplasm] + 1e-06 CoA [cytoplasm] + 10 H2O [cytoplasm] + 1e-06 NAD [cytoplasm] + 1e-06 NADP(+) [cytoplasm] + 1e-06 glutathione [cytoplasm] + 1e-06 THF [cytoplasm] + 1e-06 FAD [cytoplasm] + 0.02 sulphate [cytoplasm] + 1e-06 3,5-cyclic AMP [cytoplasm] + 1e-06 TTP [cytoplasm] + 0.00099 riboflavin [cytoplasm] + 1e-06 ferroheme b [mitochondrion] + 0.152999 protein [cytoplasm] + 0.407 carbohydrate [cytoplasm] + 0.02949 lipid [cytoplasm] + 0.063 RNA [cytoplasm] + 0.039568 DNA [cytoplasm] -> 10 ADP [cytoplasm] + 10 phosphate [cytoplasm] + biomass [extracellular]

471. Uroporphyrinogen-III carboxy-lyase (r_1032)
   4 H+ + uroporphyrinogen III -> 4 CO2 + coproporphyrinogen III  (mitochondrion)
   Genes: KLMA_20181

472. Coproporphyrinogen:oxygen oxidoreductase(decarboxylating) (r_1034)
   2 H+ + oxygen + coproporphyrinogen III -> 2 CO2 + 2 H2O + protoporphyrinogen  (mitochondrion)
   Genes: KLMA_40115

473. protoporphyrinogen-IX:oxygen oxidoreductase (r_1035)
   3 oxygen + protoporphyrinogen -> protoporphyrin + 3 hydrogen peroxide  (mitochondrion)
   Genes: KLMA_70313

474. (S)-3-hydroxydodecanoyl-CoA:NAD+ oxidoreductase (r_0288_1_fwd)
   NAD + (R)-3-hydroxylauroyl-CoA -> H+ + NADH + 3-oxolauroyl-CoA  (mitochondrion)
   Genes: KLMA_70426

475. (S)-3-hydroxydodecanoyl-CoA:NAD+ oxidoreductase (r_0288_1_rvs)
   H+ + NADH + 3-oxolauroyl-CoA -> NAD + (R)-3-hydroxylauroyl-CoA  (mitochondrion)
   Genes: KLMA_70426

476. (S)-3-hydroxydodecanoyl-CoA:NAD+ oxidoreductase (r_0288_2_fwd)
   NAD + (R)-3-hydroxylauroyl-CoA -> H+ + NADH + 3-oxolauroyl-CoA  (mitochondrion)
   Genes: KLMA_30357

477. (S)-3-hydroxydodecanoyl-CoA:NAD+ oxidoreductase (r_0288_2_rvs)
   H+ + NADH + 3-oxolauroyl-CoA -> NAD + (R)-3-hydroxylauroyl-CoA  (mitochondrion)
   Genes: KLMA_30357

478. (S)-Lactate:ferricytochrome-c 2-oxidoreductase (r_0122_2)
   (S)-lactate + 2 ferricytochrome c -> 2 H+ + pyruvate + 2 ferrocytochrome c  (mitochondrion)
   Genes: KLMA_30013

479. (R)-Lactate:ferricytochrome-c 2-oxidoreductase (r_0123_2)
   2 ferricytochrome c + (R)-lactate -> 2 H+ + pyruvate + 2 ferrocytochrome c  (mitochondrion)
   Genes: KLMA_40583

480. (R)-Lactate:ferricytochrome-c 2-oxidoreductase (r_0123_3)
   2 ferricytochrome c + (R)-lactate -> 2 H+ + pyruvate + 2 ferrocytochrome c  (mitochondrion)
   Genes: KLMA_50301

481. (R)-Lactate:ferricytochrome-c 2-oxidoreductase (r_0123_4)
   2 ferricytochrome c + (R)-lactate -> 2 H+ + pyruvate + 2 ferrocytochrome c  (mitochondrion)
   Genes: KLMA_60482

482. ferrocytochrome-c:hydrogen-peroxide oxidoreductase (r_1177_rvs)
   2 H2O + 2 ferricytochrome c -> 2 H+ + 2 ferrocytochrome c + hydrogen peroxide  (mitochondrion)
   Genes: KLMA_50260

483. Isocitrate:NAD+ oxidoreductase (decarboxylating) (r_0045_2)
   NAD + isocitrate -> CO2 + NADH + 2-oxoglutarate  (mitochondrion)
   Genes: KLMA_20575

484. isocitrate hydro-lyase (cis-aconitate-forming) (r_0051_1_fwd)
   isocitrate -> H2O + cis-aconitate  (mitochondrion)
   Genes: KLMA_10153

485. isocitrate hydro-lyase (cis-aconitate-forming) (r_0051_2_rvs)
   H2O + cis-aconitate -> isocitrate  (mitochondrion)
   Genes: KLMA_30312

486. isocitrate hydro-lyase (cis-aconitate-forming) (r_0051_2_fwd)
   isocitrate -> H2O + cis-aconitate  (mitochondrion)
   Genes: KLMA_30312

487. enzyme N6-(dihydrolipoyl)lysine:NAD+ oxidoreductase (r_0034_fwd)
   NAD + enzyme N6-(dihydrolipoyl)lysine -> H+ + NADH + enzyme N6-(lipoyl)lysine  (mitochondrion)
   Genes: KLMA_60420

488. enzyme N6-(dihydrolipoyl)lysine:NAD+ oxidoreductase (r_0034_rvs)
   H+ + NADH + enzyme N6-(lipoyl)lysine -> NAD + enzyme N6-(dihydrolipoyl)lysine  (mitochondrion)
   Genes: KLMA_60420

489. Homoisocitrate hydro-lyase (r_0721_fwd)
   homoisocitrate -> H2O + but-1-ene-1,2,4-tricarboxylic acid  (mitochondrion)
   Genes: KLMA_30527

490. 5,10-Methenyltetrahydrofolate 5-hydrolase (decyclizing) (r_1014_1_fwd)
   H2O + 5,10-methenyl-THF -> H+ + 10-formyl-THF  (mitochondrion)
   Genes: KLMA_60087

491. 10-Formyltetrahydrofolate:L-methionyl-tRNA N-formyltransferase (r_1003)
   10-formyl-THF + Met-tRNA(Met) -> H+ + THF + fMet-tRNA(fMet)  (mitochondrion)
   Genes: KLMA_20043

492. glycine synthase; (r_0170_2)
   NAD + L-glycine + THF -> CO2 + 2 H+ + NADH + 5,10-methylenetetrahydrofolate + ammonium  (mitochondrion)
   Genes: KLMA_50333

493. glycine synthase; (r_0170_3)
   NAD + L-glycine + THF -> CO2 + 2 H+ + NADH + 5,10-methylenetetrahydrofolate + ammonium  (mitochondrion)
   Genes: KLMA_60420

494. Formate:tetrahydrofolate ligase (ADP-forming) (r_1009_1)
   ATP + THF + formate -> 2 H+ + ADP + phosphate + 10-formyl-THF  (mitochondrion)
   Genes: KLMA_60087

495. 5,10-Methenyltetrahydrofolate 5-hydrolase (decyclizing) (r_1014_1_rvs)
   H+ + 10-formyl-THF -> H2O + 5,10-methenyl-THF  (mitochondrion)
   Genes: KLMA_60087

496. 5,10-Methenyltetrahydrofolate 5-hydrolase (decyclizing) (r_1014_2_fwd)
   H2O + 5,10-methenyl-THF -> H+ + 10-formyl-THF  (mitochondrion)
   Genes: KLMA_70359

497. 5,10-Methenyltetrahydrofolate 5-hydrolase (decyclizing) (r_1014_2_rvs)
   H+ + 10-formyl-THF -> H2O + 5,10-methenyl-THF  (mitochondrion)
   Genes: KLMA_70359

498. Formate:tetrahydrofolate ligase (ADP-forming) (r_1009_2)
   ATP + THF + formate -> 2 H+ + ADP + phosphate + 10-formyl-THF  (mitochondrion)
   Genes: KLMA_70359

499. CDP-diacylglycerol:L-serine 3-phosphatidyltransferase (r_0633)
   CDP-diacylglycerol + L-serine -> CMP + phosphatidyl-L-serine  (mitochondrion)
   Genes: KLMA_20262

500. Phsophatidyl-L-serine carboxy-lyase (r_0374_1)
   phosphatidyl-L-serine -> CO2 + phosphatidylethanolamine  (mitochondrion)
   Genes: KLMA_20751

501. G00141[m]+phosphatidylethanolamine[m]=>diglyceride[m]+G00151[m] (r_0917)
   phosphatidylethanolamine + G00141 -> diglyceride + G00151  (mitochondrion)
   Genes: KLMA_50071

502. 6-O-[alpha-D-mannosyl-(1->4)-alpha-D-glucosaminyl]-O-acyl-1-phosphatidyl-1D-myo-inositol[m]+phosphatidylethanolamine[m]=>6-O-{2-O-[(2-aminoethyl)phosphoryl]-alpha-D-mannosyl-(1->4)-alpha-D-glucosaminyl}-O-acyl-1-phosphatidyl-1D-myo-inositol[m]+diglyceride[m] (r_0919)
   phosphatidylethanolamine + 6-O-[alpha-D-mannosyl-(1->4)-alpha-D-glucosaminyl]-O-acyl-1-phosphatidyl-1D-myo-inositol -> 6-O-{2-O-[(2-aminoethyl)phosphoryl]-alpha-D-mannosyl-(1->4)-alpha-D-glucosaminyl}-O-acyl-1-phosphatidyl-1D-myo-inositol + diglyceride  (mitochondrion)
   Genes: KLMA_50250

503. 6-O-{2-O-[(2-aminoethyl)phosphoryl]-alpha-D-mannosyl-(1->4)-alpha-D-glucosaminyl}-O-acyl-1-phosphatidyl-1D-myo-inositol[m]+G10617[m]=>6-O-{alpha-D-mannosyl-(1->6)-2-O-[(2-aminoethyl)phosphoryl]-alpha-D-mannosyl-(1->4)-alpha-D-glucosaminyl}-O-acyl-1-phosphatidyl-1D-myo-inositol[m]+G10622[m] (r_0914)
   G10617 + 6-O-{2-O-[(2-aminoethyl)phosphoryl]-alpha-D-mannosyl-(1->4)-alpha-D-glucosaminyl}-O-acyl-1-phosphatidyl-1D-myo-inositol -> 6-O-{alpha-D-mannosyl-(1->6)-2-O-[(2-aminoethyl)phosphoryl]-alpha-D-mannosyl-(1->4)-alpha-D-glucosaminyl}-O-acyl-1-phosphatidyl-1D-myo-inositol + G10622  (mitochondrion)
   Genes: KLMA_60113

504. 6-O-{alpha-D-mannosyl-(1->6)-2-O-[(2-aminoethyl)phosphoryl]-alpha-D-mannosyl-(1->4)-alpha-D-glucosaminyl}-O-acyl-1-phosphatidyl-1D-myo-inositol[m]+G10617[m]=>6-O-{alpha-D-mannosyl-(1->2)-alpha-D-mannosyl-(1->6)-2-O-[(2-aminoethyl)phosphoryl]-alpha-D-mannosyl-(1->4)-alpha-D-glucosaminyl}-O-acyl-1-phosphatidyl-1D-myo-inositol[m]+G10622[m] (r_0910)
   6-O-{alpha-D-mannosyl-(1->6)-2-O-[(2-aminoethyl)phosphoryl]-alpha-D-mannosyl-(1->4)-alpha-D-glucosaminyl}-O-acyl-1-phosphatidyl-1D-myo-inositol + G10617 -> 6-O-{alpha-D-mannosyl-(1->2)-alpha-D-mannosyl-(1->6)-2-O-[(2-aminoethyl)phosphoryl]-alpha-D-mannosyl-(1->4)-alpha-D-glucosaminyl}-O-acyl-1-phosphatidyl-1D-myo-inositol + G10622  (mitochondrion)
   Genes: KLMA_60009

505. 6-O-{alpha-D-mannosyl-(1->2)-alpha-D-mannosyl-(1->6)-2-O-[(2-aminoethyl)phosphoryl]-alpha-D-mannosyl-(1->4)-alpha-D-glucosaminyl}-O-acyl-1-phosphatidyl-1D-myo-inositol[m]+G10617[m]=>G00140[m]+G10622[m] (r_0922)
   6-O-{alpha-D-mannosyl-(1->2)-alpha-D-mannosyl-(1->6)-2-O-[(2-aminoethyl)phosphoryl]-alpha-D-mannosyl-(1->4)-alpha-D-glucosaminyl}-O-acyl-1-phosphatidyl-1D-myo-inositol + G10617 -> G10622 + G00140  (mitochondrion)
   Genes: KLMA_10289

506. Phsophatidyl-L-serine carboxy-lyase (r_0374_2)
   phosphatidyl-L-serine -> CO2 + phosphatidylethanolamine  (mitochondrion)
   Genes: KLMA_30194

507. L-Valine:tRNAVal ligase (AMP-forming) (r_0695)
   ATP + L-valine + tRNA(Val), mitochondrial -> diphosphate + AMP + Val-tRNA(Val)  (mitochondrion)
   Genes: KLMA_50431

508. (2S,3R)-3-Hydroxybutane-1,2,3-tricarboxylate hydro-lyase (r_0141_1_fwd)
   3 H+ + (2S,3R)-3-hydroxybutane-1,2,3-tricarboxylic acid -> H2O + (Z)-but-2-ene-1,2,3-tricarboxylate  (mitochondrion)
   Genes: KLMA_10153

509. (2S,3R)-3-Hydroxybutane-1,2,3-tricarboxylate hydro-lyase (r_0141_1_rvs)
   H2O + (Z)-but-2-ene-1,2,3-tricarboxylate -> 3 H+ + (2S,3R)-3-hydroxybutane-1,2,3-tricarboxylic acid  (mitochondrion)
   Genes: KLMA_10153

510. (2S,3R)-3-Hydroxybutane-1,2,3-tricarboxylate hydro-lyase (r_0141_2_fwd)
   3 H+ + (2S,3R)-3-hydroxybutane-1,2,3-tricarboxylic acid -> H2O + (Z)-but-2-ene-1,2,3-tricarboxylate  (mitochondrion)
   Genes: KLMA_30312

511. (2S,3R)-3-Hydroxybutane-1,2,3-tricarboxylate hydro-lyase (r_0141_2_rvs)
   H2O + (Z)-but-2-ene-1,2,3-tricarboxylate -> 3 H+ + (2S,3R)-3-hydroxybutane-1,2,3-tricarboxylic acid  (mitochondrion)
   Genes: KLMA_30312

512. succinyl-CoA:enzyme N6-(dihydrolipoyl)lysine S-succinyltransferase (r_0054)
   CoA + [dihydrolipoyllysine-residue succinyltransferase] S-succinyldihydrolipoyllysine -> H+ + enzyme N6-(dihydrolipoyl)lysine + succinyl-CoA  (mitochondrion)
   Genes: KLMA_50493

513. Ethanol:NADP+ oxidoreductase (r_0012_2)
   H+ + acetaldehyde + NADPH -> NADP(+) + ethanol  (mitochondrion)
   Genes: KLMA_40220

514. Ethanol:NADP+ oxidoreductase (r_0012_3)
   H+ + acetaldehyde + NADPH -> NADP(+) + ethanol  (mitochondrion)
   Genes: KLMA_80306

515. Ethanol:NADP+ oxidoreductase (r_0012_4)
   H+ + acetaldehyde + NADPH -> NADP(+) + ethanol  (mitochondrion)
   Genes: KLMA_20158

516. Ethanol:NADP+ oxidoreductase (r_0012_5)
   H+ + acetaldehyde + NADPH -> NADP(+) + ethanol  (mitochondrion)
   Genes: KLMA_80339

517. Ethanol:NADP+ oxidoreductase (r_0012_6)
   H+ + acetaldehyde + NADPH -> NADP(+) + ethanol  (mitochondrion)
   Genes: KLMA_60425

518. ethanol:NAD+ oxidoreductase (r_0014_1)
   H+ + acetaldehyde + NADH -> NAD + ethanol  (mitochondrion)
   Genes: KLMA_40102

519. ethanol:NAD+ oxidoreductase (r_0014_2)
   H+ + acetaldehyde + NADH -> NAD + ethanol  (mitochondrion)
   Genes: KLMA_40220

520. ethanol:NAD+ oxidoreductase (r_0014_3)
   H+ + acetaldehyde + NADH -> NAD + ethanol  (mitochondrion)
   Genes: KLMA_80306

521. ethanol:NAD+ oxidoreductase (r_0014_4)
   H+ + acetaldehyde + NADH -> NAD + ethanol  (mitochondrion)
   Genes: KLMA_20158

522. ethanol:NAD+ oxidoreductase (r_0014_5)
   H+ + acetaldehyde + NADH -> NAD + ethanol  (mitochondrion)
   Genes: KLMA_20005

523. ethanol:NAD+ oxidoreductase (r_0014_6)
   H+ + acetaldehyde + NADH -> NAD + ethanol  (mitochondrion)
   Genes: KLMA_50315

524. ethanol:NAD+ oxidoreductase (r_0014_7)
   H+ + acetaldehyde + NADH -> NAD + ethanol  (mitochondrion)
   Genes: KLMA_40624

525. Succinate:ubiquinone oxidoreductase (r_0053_fwd)
   ubiquinone-6 + FADH2 -> H+ + ubiquinol-6 + FAD  (mitochondrion)
   Genes: KLMA_80408 and KLMA_20466 and KLMA_50550 and KLMA_30124

526. Succinate:ubiquinone oxidoreductase (r_0053_rvs)
   H+ + ubiquinol-6 + FAD -> ubiquinone-6 + FADH2  (mitochondrion)
   Genes: KLMA_80408 and KLMA_20466 and KLMA_50550 and KLMA_30124

527. 6-Phospho-D-glucono-1,5-lactone lactonohydrolase (r_0056_1)
   H2O + 6-O-phosphono-D-glucono-1,5-lactone -> H+ + 6-phospho-D-gluconate  (mitochondrion)
   Genes: KLMA_70192

528. 6-Phospho-D-glucono-1,5-lactone lactonohydrolase (r_0056_2)
   H2O + 6-O-phosphono-D-glucono-1,5-lactone -> H+ + 6-phospho-D-gluconate  (mitochondrion)
   Genes: KLMA_10331

529. ATP:D-Gluconate 6-phosphotransferase (r_0064)
   ATP + D-gluconic acid -> H+ + ADP + 6-phospho-D-gluconate  (cytoplasm)
   Genes: KLMA_60382

530. 6-phospho-D-gluconate:NADP+ 2-oxidoreductase (decarboxylating) (r_0061)
   NADP(+) + 6-phospho-D-gluconate -> CO2 + NADPH + D-ribulose 5-phosphate  (cytoplasm)
   Genes: KLMA_10468

531. D-ribose-5-phosphate aldose-ketose-isomerase (r_0059_rvs)
   D-ribulose 5-phosphate -> D-ribose 5-phosphate  (cytoplasm)
   Genes: KLMA_80221

532. ATP:D-ribose-5-phosphate diphosphotransferase (r_0057_1)
   ATP + D-ribose 5-phosphate -> H+ + AMP + PRPP  (cytoplasm)
   Genes: KLMA_40524

533. 5-phosphoribosylamine:diphosphate phospho-alpha-D-ribosyltransferase (glutamate-amidating) (r_0467)
   H2O + PRPP + L-glutamine -> diphosphate + 5-phosphoribosylamine + L-glutamate  (cytoplasm)
   Genes: KLMA_10505

534. 5-Phospho-D-ribosylamine:glycine ligase (ADP-forming) (r_0505)
   ATP + L-glycine + 5-phosphoribosylamine -> H+ + ADP + phosphate + 5-phospho-ribosyl-glycineamide  (cytoplasm)
   Genes: KLMA_30697

535. 10-Formyltetrahydrofolate:5'-phosphoribosylglycinamide formyltransferase (r_0508_1)
   H+ + 5-phospho-ribosyl-glycineamide + 10-formyl-THF -> THF + 5-phosphoribosyl-N-formylglycineamide  (cytoplasm)
   Genes: KLMA_30697

536. 5'-Phosphoribosylformylglycinamide:L-glutamine amido-ligase (ADP-forming) (r_0510)
   ATP + H2O + L-glutamine + 5-phosphoribosyl-N-formylglycineamide -> H+ + ADP + phosphate + L-glutamate + 5-phosphoribosyl-N-formylglycineamidine  (cytoplasm)
   Genes: KLMA_50283

537. 2-(Formamido)-N1-(5-phosphoribosyl)acetamidine cyclo-ligase (ADP-forming) (r_0506)
   ATP + 5-phosphoribosyl-N-formylglycineamidine -> H+ + ADP + phosphate + 5-phosphoribosyl-5-aminoimidazole  (cytoplasm)
   Genes: KLMA_30697

538. 1-(5-phospho-D-ribosyl)-5-amino-4-imidazolecarboxylate carboxy-lyase (r_0507)
   CO2 + 5-phosphoribosyl-5-aminoimidazole -> 2 H+ + phosphoribosyl-carboxy-aminoimidazole  (cytoplasm)
   Genes: KLMA_20598

539. 1-(5-Phosphoribosyl)-5-amino-4-carboxyimidazole:L-aspartate ligase (ADP-forming) (r_0513)
   ATP + L-aspartate + phosphoribosyl-carboxy-aminoimidazole -> H+ + ADP + phosphate + 5-phosphoribosyl-4-(N-succinocarboxamide)-5-aminoimidazole  (cytoplasm)
   Genes: KLMA_10189

540. 1-(5'-Phosphoribosyl)-5-amino-4-(N-succinocarboxamide)-imidazole AMP-lyase (r_0511_fwd)
   5-phosphoribosyl-4-(N-succinocarboxamide)-5-aminoimidazole -> fumarate + AICAR  (cytoplasm)
   Genes: KLMA_30075

541. 1-(5'-Phosphoribosyl)-5-amino-4-imidazolecarboxamide:pyrophosphate phosphoribosyltransferase (r_0509)
   diphosphate + AICAR -> PRPP + 5-amino-4-imidazolecarboxyamide  (cytoplasm)
   Genes: KLMA_40587

542. Orotidine-5'-phosphate:diphosphate phospho-alpha-D-ribosyl-transferase (r_0555_1_rvs)
   PRPP + orotate -> diphosphate + orotidine 5-(dihydrogen phosphate)  (cytoplasm)
   Genes: KLMA_10731

543. orotidine-5'-phosphate carboxy-lyase (UMP-forming) (r_0539)
   H+ + orotidine 5-(dihydrogen phosphate) -> CO2 + UMP  (cytoplasm)
   Genes: KLMA_10731

544. ATP:UMP phosphotransferase (r_0521)
   ATP + UMP -> ADP + UDP  (cytoplasm)
   Genes: KLMA_40365

545. Uridine 5'-monophosphate phosphohydrolase (r_0537_1)
   H2O + UMP -> phosphate + uridine  (cytoplasm)
   Genes: KLMA_30643

546. ATP:uridine 5'-phosphotransferase (r_0538_1)
   ATP + uridine -> H+ + ADP + UMP  (cytoplasm)
   Genes: KLMA_50229

547. Uridine 5'-monophosphate phosphohydrolase (r_0537_2)
   H2O + UMP -> phosphate + uridine  (cytoplasm)
   Genes: KLMA_30679

548. ATP:uridine 5'-phosphotransferase (r_0538_2)
   ATP + uridine -> H+ + ADP + UMP  (cytoplasm)
   Genes: KLMA_60464

549. UMP:diphosphate phospho-alpha-D-ribosyltransferase (r_0540)
   diphosphate + UMP -> PRPP + uracil  (cytoplasm)
   Genes: KLMA_10735

550. Orotidine-5'-phosphate:diphosphate phospho-alpha-D-ribosyl-transferase (r_0555_2_rvs)
   PRPP + orotate -> diphosphate + orotidine 5-(dihydrogen phosphate)  (cytoplasm)
   Genes: KLMA_10587

551. Orotidine-5'-phosphate:diphosphate phospho-alpha-D-ribosyl-transferase (r_0555_1_fwd)
   diphosphate + orotidine 5-(dihydrogen phosphate) -> PRPP + orotate  (cytoplasm)
   Genes: KLMA_10731

552. (S)-Dihydroorotate:oxygen oxidoreductase (r_0554_1_rvs)
   succinate + orotate -> fumarate + (S)-dihydroorotate  (cytoplasm)
   Genes: KLMA_10832

553. (S)-Dihydroorotate:oxygen oxidoreductase (r_0554_1_fwd)
   fumarate + (S)-dihydroorotate -> succinate + orotate  (cytoplasm)
   Genes: KLMA_10832

554. (S)-Dihydroorotate:oxygen oxidoreductase (r_0554_2_rvs)
   succinate + orotate -> fumarate + (S)-dihydroorotate  (cytoplasm)
   Genes: KLMA_30480

555. (S)-Dihydroorotate:oxygen oxidoreductase (r_0554_2_fwd)
   fumarate + (S)-dihydroorotate -> succinate + orotate  (cytoplasm)
   Genes: KLMA_30480

556. O-Succinyl-L-homoserine succinate-lyase (deaminating; 2-oxobutanoate-forming) (r_0643_1_rvs)
   H+ + ammonium + succinate + 2-oxobutanoate -> H2O + O-succinyl-L-homoserine  (cytoplasm)
   Genes: KLMA_80406

557. O-Succinyl-L-homoserine succinate-lyase (deaminating; 2-oxobutanoate-forming) (r_0643_1_fwd)
   H2O + O-succinyl-L-homoserine -> H+ + ammonium + succinate + 2-oxobutanoate  (cytoplasm)
   Genes: KLMA_80406

558. O-Succinyl-L-homoserine succinate-lyase (deaminating; 2-oxobutanoate-forming) (r_0643_2_rvs)
   H+ + ammonium + succinate + 2-oxobutanoate -> H2O + O-succinyl-L-homoserine  (cytoplasm)
   Genes: KLMA_40510

559. O-Succinyl-L-homoserine succinate-lyase (deaminating; 2-oxobutanoate-forming) (r_0643_2_fwd)
   H2O + O-succinyl-L-homoserine -> H+ + ammonium + succinate + 2-oxobutanoate  (cytoplasm)
   Genes: KLMA_40510

560. (2R,3S)-3-methylmalate:NAD+ oxidoreductase (r_0696)
   CO2 + NADH + 2-oxobutanoate -> NAD + D-erythro-3-methylmalate  (cytoplasm)
   Genes: KLMA_20483

561. 2-Aminobut-2-enoate aminohydrolase (spontaneous) (r_1131_1_rvs)
   ammonium + 2-oxobutanoate -> H+ + H2O + 2-aminobut-2-enoate  (cytoplasm)
   Genes: KLMA_20354

562. 2-Aminobut-2-enoate aminohydrolase (spontaneous) (r_1131_1_fwd)
   H+ + H2O + 2-aminobut-2-enoate -> ammonium + 2-oxobutanoate  (cytoplasm)
   Genes: KLMA_20354

563. 2-Aminobut-2-enoate aminohydrolase (spontaneous) (r_1131_2_rvs)
   ammonium + 2-oxobutanoate -> H+ + H2O + 2-aminobut-2-enoate  (cytoplasm)
   Genes: KLMA_80406

564. 2-Aminobut-2-enoate aminohydrolase (spontaneous) (r_1131_2_fwd)
   H+ + H2O + 2-aminobut-2-enoate -> ammonium + 2-oxobutanoate  (cytoplasm)
   Genes: KLMA_80406

565. O4-succinyl-L-homoserine:hydrogen sulfide S-(3-amino-3-carboxypropyl)transferase; (r_0656)
   hydrogen sulfide + O-succinyl-L-homoserine -> succinate + L-homocysteine  (cytoplasm)
   Genes: KLMA_40510

566. Cystathionine L-homocysteine-lyase (deaminating) (r_0171_rvs)
   pyruvate + ammonium + L-homocysteine -> H2O + cystathionine  (cytoplasm)
   Genes: KLMA_30325

567. Cystathionine L-homocysteine-lyase (deaminating) (r_0171_fwd)
   H2O + cystathionine -> pyruvate + ammonium + L-homocysteine  (cytoplasm)
   Genes: KLMA_30325

568. L-serine hydro-lyase (adding homocysteine; L-cystathionine-forming) (r_0621)
   L-homocysteine + L-serine -> H2O + L-cystathionine  (cytoplasm)
   Genes: KLMA_20288

569. L-cystathionine cysteine-lyase (deaminating; 2-oxobutanoate-forming) (r_0620_1)
   H2O + L-cystathionine -> ammonium + 2-oxobutanoate + L-cysteine  (cytoplasm)
   Genes: KLMA_20354

570. L-Cysteine hydrogen-sulfide-lyase (deaminating; pyruvate-forming) (r_0649_1_fwd)
   H2O + L-cysteine -> H+ + pyruvate + ammonium + hydrogen sulfide  (cytoplasm)
   Genes: KLMA_20354

571. L-Cysteine hydrogen-sulfide-lyase (deaminating; pyruvate-forming) (r_0649_1_rvs)
   H+ + pyruvate + ammonium + hydrogen sulfide -> H2O + L-cysteine  (cytoplasm)
   Genes: KLMA_20354

572. L-Cysteine hydrogen-sulfide-lyase (deaminating; pyruvate-forming) (r_0649_2_fwd)
   H2O + L-cysteine -> H+ + pyruvate + ammonium + hydrogen sulfide  (cytoplasm)
   Genes: KLMA_80406

573. L-Cysteine hydrogen-sulfide-lyase (deaminating; pyruvate-forming) (r_0649_2_rvs)
   H+ + pyruvate + ammonium + hydrogen sulfide -> H2O + L-cysteine  (cytoplasm)
   Genes: KLMA_80406

574. L-Cysteine hydrogen-sulfide-lyase (deaminating; pyruvate-forming) (r_0649_3_fwd)
   H2O + L-cysteine -> H+ + pyruvate + ammonium + hydrogen sulfide  (cytoplasm)
   Genes: KLMA_30325

575. L-Cysteine hydrogen-sulfide-lyase (deaminating; pyruvate-forming) (r_0649_3_rvs)
   H+ + pyruvate + ammonium + hydrogen sulfide -> H2O + L-cysteine  (cytoplasm)
   Genes: KLMA_30325

576. L-Cysteine:2-oxoglutarate aminotransferase (r_0650_1_fwd)
   2-oxoglutarate + L-cysteine -> L-glutamate + mercaptopyruvate  (cytoplasm)
   Genes: KLMA_20153

577. L-Glutamate:NADP+ oxidoreductase (deaminating) (r_0587)
   H2O + NADP(+) + L-glutamate -> H+ + NADPH + 2-oxoglutarate + ammonium  (cytoplasm)
   Genes: KLMA_50019

578. 2,5-dioxopentanoate:NADP+ 5-oxidoreductase (r_0070_1_rvs)
   2 H+ + NADPH + 2-oxoglutarate -> H2O + NADP(+) + 2,5-dioxopentanoate  (cytoplasm)
   Genes: KLMA_20673

579. Acetaldehyde:NADP+ oxidoreductase (r_0009_1)
   H2O + acetaldehyde + NADP(+) -> 2 H+ + acetate + NADPH  (cytoplasm)
   Genes: KLMA_20673

580. Acetate:CoA ligase (AMP-forming) (r_0004_1)
   ATP + acetate + CoA -> acetyl-CoA + AMP + diphosphate  (cytoplasm)
   Genes: KLMA_30602

581. alcohol acetyltransferase (ethanol) (r_0016)
   acetyl-CoA + ethanol -> CoA + ethyl acetate  (cytoplasm)
   Genes: KLMA_30203

582. ethyl acetate-hydrolyzing esterase (r_0017)
   H2O + ethyl acetate -> H+ + acetate + ethanol  (cytoplasm)
   Genes: KLMA_20604

583. Acetate:CoA ligase (AMP-forming) (r_0004_2)
   ATP + acetate + CoA -> acetyl-CoA + AMP + diphosphate  (cytoplasm)
   Genes: KLMA_50533

584. acetyl-CoA:oxaloacetate C-acetyltransferase (thioester-hydrolysing) (r_0040_1)
   acetyl-CoA + oxaloacetate + H2O -> H+ + CoA + citrate  (cytoplasm)
   Genes: KLMA_20105

585. acetyl-CoA:oxaloacetate C-acetyltransferase (thioester-hydrolysing) (r_0040_2)
   acetyl-CoA + oxaloacetate + H2O -> H+ + CoA + citrate  (cytoplasm)
   Genes: KLMA_70444

586. acetyl-CoA:D-glucosamine-6-phosphate N-acetyltransferase (r_0118)
   acetyl-CoA + alpha-D-glucosamine 6-phosphate -> 2 H+ + CoA + N-acetyl-D-glucosamine 6-phosphate  (cytoplasm)
   Genes: KLMA_20768

587. N-Acetyl-D-glucosamine 1-phosphate 1,6-phosphomutase (r_0119_fwd)
   2 H+ + N-acetyl-D-glucosamine 6-phosphate -> N-acetyl-alpha-D-glucosamine 1-phosphate  (cytoplasm)
   Genes: KLMA_80026

588. UTP:N-acetyl-alpha-D-glucosamine-1-phosphate uridylyltransferase (r_0114)
   UTP + N-acetyl-alpha-D-glucosamine 1-phosphate -> H+ + diphosphate + UDP-N-acetyl-alpha-D-glucosamine  (cytoplasm)
   Genes: KLMA_20643

589. UDP-N-acetyl-D-glucosamine 4-epimerase (r_0115_fwd)
   UDP-N-acetyl-alpha-D-glucosamine -> UDP-N-acetyl-D-galactosamine  (cytoplasm)
   Genes: KLMA_20332

590. UDP-N-acetyl-D-glucosamine 4-epimerase (r_0115_rvs)
   UDP-N-acetyl-D-galactosamine -> UDP-N-acetyl-alpha-D-glucosamine  (cytoplasm)
   Genes: KLMA_20332

591. UDP-N-acetyl-alpha-D-glucosamine[c] => chitin[c]+UDP[c] (r_0121_1)
   UDP-N-acetyl-alpha-D-glucosamine -> H+ + UDP + chitin  (cytoplasm)
   Genes: KLMA_40217

592. chitin[c]+H2O[c]<=>N-acetyl-D-glucosamine[c] (r_0120_1_fwd)
   H2O + chitin -> N-acetyl-D-glucosamine  (cytoplasm)
   Genes: KLMA_10216

593. chitin[c]+H2O[c]<=>N-acetyl-D-glucosamine[c] (r_0120_1_rvs)
   N-acetyl-D-glucosamine -> H2O + chitin  (cytoplasm)
   Genes: KLMA_10216

594. chitin[c]+H2O[c]<=>N-acetyl-D-glucosamine[c] (r_0120_2_fwd)
   H2O + chitin -> N-acetyl-D-glucosamine  (cytoplasm)
   Genes: KLMA_20612

595. chitin[c]+H2O[c]<=>N-acetyl-D-glucosamine[c] (r_0120_2_rvs)
   N-acetyl-D-glucosamine -> H2O + chitin  (cytoplasm)
   Genes: KLMA_20612

596. carbohydrate pseudoreaction (r_1907)
   1.5925 mannan + 1.274 amylose + 0.05749 trehalose + 3.0444 (1->3)-beta-D-glucan + 0.14061 chitin -> carbohydrate  (cytoplasm)

597. UDP-N-acetyl-alpha-D-glucosamine[c] => chitin[c]+UDP[c] (r_0121_2)
   UDP-N-acetyl-alpha-D-glucosamine -> H+ + UDP + chitin  (cytoplasm)
   Genes: KLMA_10658

598. UDP-N-acetyl-alpha-D-glucosamine[c] => chitin[c]+UDP[c] (r_0121_3)
   UDP-N-acetyl-alpha-D-glucosamine -> H+ + UDP + chitin  (cytoplasm)
   Genes: KLMA_10656

599. UDP-N-acetyl-D-glucosamine:dolichyl-phosphate N-acetyl-D-glucosamine phosphotransferase (r_0873_fwd)
   UDP-N-acetyl-alpha-D-glucosamine + dolichyl phosphate -> UMP + G00001  (cytoplasm)
   Genes: KLMA_20405

600. UDP-N-acetyl-D-glucosamine:dolichyl-phosphate N-acetyl-D-glucosamine phosphotransferase (r_0873_rvs)
   UMP + G00001 -> UDP-N-acetyl-alpha-D-glucosamine + dolichyl phosphate  (cytoplasm)
   Genes: KLMA_20405

601. UDPglucose:dolichyl-phosphate beta-D-glucosyltransferase (r_0868)
   UDP-D-glucose + dolichyl phosphate -> UDP + dolichyl beta-D-glucosyl phosphate  (cytoplasm)
   Genes: KLMA_70223

602. GDPmannose:dolichyl-phosphate O-beta-D-mannosyltransferase (r_0870)
   GDP-alpha-D-mannose + dolichyl phosphate -> GDP + dolichyl D-mannosyl phosphate  (cytoplasm)
   Genes: KLMA_40471

603. dolichyl D-mannosyl phosphate[c]<=>dolichyl phosphate[c]+mannan[c] (r_0908_1_fwd)
   dolichyl D-mannosyl phosphate -> H+ + mannan + dolichyl phosphate  (cytoplasm)
   Genes: KLMA_20657

604. dolichyl D-mannosyl phosphate[c]<=>dolichyl phosphate[c]+mannan[c] (r_0908_1_rvs)
   H+ + mannan + dolichyl phosphate -> dolichyl D-mannosyl phosphate  (cytoplasm)
   Genes: KLMA_20657

605. dolichyl D-mannosyl phosphate[c]<=>dolichyl phosphate[c]+mannan[c] (r_0908_2_fwd)
   dolichyl D-mannosyl phosphate -> H+ + mannan + dolichyl phosphate  (cytoplasm)
   Genes: KLMA_30233

606. dolichyl D-mannosyl phosphate[c]<=>dolichyl phosphate[c]+mannan[c] (r_0908_2_rvs)
   H+ + mannan + dolichyl phosphate -> dolichyl D-mannosyl phosphate  (cytoplasm)
   Genes: KLMA_30233